One subsystem of Marinobacter-adhaerens-HP15-LB (27410/course-materials), a genome-scale metabolic model of Marinobacter adhaerens HP15: 21 reactions and 20 genes.
The model file names no subsystems; reactions are grouped by the subsystem or pathway that their identifiers have in BiGG, VMH, KEGG or MetaCyc, so a group may be only a fragment of its pathway.

- H2O + (S)-3-Hydroxyisobutyryl-CoA -> CoA + H+ + 3-Hydroxy-2-methylpropanoate in the cytosol. 3-hydroxyisobutyryl-CoA hydrolase (EC 3.1.2.4), no gene assigned.
- NAD+ + 3-Hydroxy-2-methylpropanoate -> H+ + NADH + (S)-Methylmalonate semialdehyde in the cytosol. 3-hydroxyisobutyrate dehydrogenase (EC 1.1.1.35), encoded by mmsB [WP_014576394_1].
- O2 + 2 Isobutyryl-CoA -> 2 H2O + 2 2-Methylprop-2-enoyl-CoA in the cytosol. Acyl CoA dehydrogenase  isobutyryl CoA (EC 1.3.99.2), encoded by KQ249_RS08670 [WP_014576391_1].
- (R)-2,3-Dihydroxy-3-methylbutanoate -> 3-Methyl-2-oxobutanoate + H2O in the cytosol. Dihydroxy-acid dehydratase (2,3-dihydroxy-3-methylbutanoate) (EC 4.2.1.9), encoded by ilvD [WP_014578545_1] or ilvD [WP_041644970_1] or KQ249_RS10830 [WP_041645152_1].
- 3-Methyl-2-oxobutanoate + Acetyl-CoA + H2O -> 3-Carboxy-3-hydroxy-4-methylpentanoate + CoA + H+ in the cytosol. 2-isopropylmalate synthase (EC 2.3.3.13), encoded by KQ249_RS06820 [WP_014576083_1] or leuA [WP_014577403_1].
- 2-Isopropylmaleate + H2O <-> 3-Carboxy-3-hydroxy-4-methylpentanoate in the cytosol. 2-isopropylmalate hydratase (EC 4.2.1.33), encoded by leuD [WP_014577881_1] or (leuD [WP_014577190_1] and leuC [WP_014577191_1]) or (leuD [WP_014577881_1] and leuC [WP_014577882_1]).
- H2O + NAD+ + L-Valine <-> 3-Methyl-2-oxobutanoate + H+ + NADH + Ammonium in the cytosol. Valine dehydrogenase (EC 1.4.1.23, 1.4.1.9), encoded by KQ249_RS17225 [WP_041645444_1].
- 2-Oxoglutarate + L-Valine <-> 3-Methyl-2-oxobutanoate + L-Glutamate in the cytosol. Valine transaminase (EC 2.6.1.6), encoded by KQ249_RS06305 [WP_008170880_1].
- 3-Methyl-2-oxobutanoate + L-Alanine -> Pyruvate + L-Valine in the cytosol. Valine-pyruvate aminotransferase (EC 2.6.1.66), encoded by KQ249_RS10620 [WP_014576729_1].
- 2-Oxobutanoate + H+ + Pyruvate -> (S)-2-Aceto-2-hydroxybutanoate + CO2 in the cytosol. 2-aceto-2-hydroxybutanoate synthase (EC 2.2.1.6), encoded by WP_014578334.1 or (ilvN [WP_008170692_1] and KQ249_RS06765 [WP_014576077_1]) or (KQ249_RS09200 [WP_014576492_1] and ilvG [WP_014576493_1]).
- (S)-2-Aceto-2-hydroxybutanoate + H+ + NADPH <-> (R)-2,3-Dihydroxy-3-methylpentanoate + NADP+ in the cytosol. Ketol-acid reductoisomerase (2-Acetolactate) (EC 1.1.1.86), encoded by ilvC [WP_008170689_1].
- (R)-2,3-Dihydroxy-3-methylpentanoate -> (S)-3-Methyl-2-oxopentanoate + H2O in the cytosol. Dihydroxy-acid dehydratase (2,3-dihydroxy-3-methylpentanoate) (EC 4.2.1.9), encoded by ilvD [WP_014578545_1] or ilvD [WP_041644970_1] or KQ249_RS10830 [WP_041645152_1].
- 2-Oxoglutarate + L-Isoleucine <-> (S)-3-Methyl-2-oxopentanoate + L-Glutamate in the cytosol. Isoleucine transaminase (EC 2.6.1.42), encoded by KQ249_RS06305 [WP_008170880_1].
- 4-Methyl-2-oxopentanoate + L-Glutamate -> 2-Oxoglutarate + L-Leucine in the cytosol. Leucine transaminase (irreversible) (EC 2.6.1.67), encoded by KQ249_RS06305 [WP_008170880_1].
- H2O + L-Leucine + NAD+ <-> 4-Methyl-2-oxopentanoate + H+ + NADH + Ammonium in the cytosol. L leucine dehydrogenase (EC 1.4.1.9), encoded by KQ249_RS17225 [WP_041645444_1].
- H+ + 2 Pyruvate -> (S)-2-Acetolactate + CO2 in the cytosol. Acetolactate synthase (EC 2.2.1.6), encoded by KQ249_RS08900 [WP_014576432_1] or WP_014578334.1 or (ilvN [WP_008170692_1] and KQ249_RS06765 [WP_014576077_1]) or (KQ249_RS09200 [WP_014576492_1] and ilvG [WP_014576493_1]).
- (R)-2,3-Dihydroxy-3-methylbutanoate + NADP+ <-> (S)-2-Acetolactate + H+ + NADPH in the cytosol. Ketol-acid reductoisomerase (2,3-dihydroxy-3-methylbutanoate) (EC 1.1.1.86), encoded by ilvC [WP_008170689_1].
- 3-Carboxy-2-hydroxy-4-methylpentanoate + NAD+ -> 3-Carboxy-4-methyl-2-oxopentanoate + H+ + NADH in the cytosol. 3-isopropylmalate dehydrogenase (EC 1.1.1.85), encoded by leuB [WP_041645234_1].
- 3-Carboxy-4-methyl-2-oxopentanoate + H+ -> 4-Methyl-2-oxopentanoate + CO2 in the cytosol. 2-Oxo-4-methyl-3-carboxypentanoate decarboxylation (EC 1.1.1.85), spontaneous (no gene).
- 3-Carboxy-2-hydroxy-4-methylpentanoate <-> 2-Isopropylmaleate + H2O in the cytosol. 3-isopropylmalate dehydratase (EC 4.2.1.33), encoded by leuD [WP_014577881_1] or (leuD [WP_014577190_1] and leuC [WP_014577191_1]) or (leuD [WP_014577881_1] and leuC [WP_014577882_1]).
- L-Threonine -> 2-Oxobutanoate + Ammonium in the cytosol. L-threonine deaminase (EC 4.3.1.19), encoded by ilvA [WP_014578420_1].

Genes: WP_014578334.1, ilvN, KQ249_RS06765, KQ249_RS09200, ilvG, KQ249_RS08900, KQ249_RS08670, ilvD, KQ249_RS10830, mmsB, KQ249_RS06305, leuB, leuD, leuC, KQ249_RS06820, leuA, ilvC, KQ249_RS17225, ilvA, KQ249_RS10620

Subsystem: Valine, leucine, and isoleucine metabolism